Cardiolipin Biosynthesis CL(14:0/i-17:0/i-24:0/25:0) (SMP0203977)

Organism: Homo sapiens
Category: Metabolite Pathway / Metabolic

Summary:
Cardiolipin (CL) is an important component of the inner mitochondrial membrane where it constitutes about 20% of the total lipid composition. It is essential for the optimal function of numerous enzymes that are involved in mitochondrial energy metabolism (Wikipedia). Cardiolipin biosynthesis occurs mainly in the mitochondria, but there also exists an alternative synthesis route for CDP-diacylglycerol that takes place in the endoplasmic reticulum. This second route may supplement this pathway. All membrane-localized enzymes are coloured dark green in the image. First, dihydroxyacetone phosphate (or glycerone phosphate) from glycolysis is used by the cytosolic enzyme glycerol-3-phosphate dehydrogenase [NAD(+)] to synthesize sn-glycerol 3-phosphate. Second, the mitochondrial outer membrane enzyme glycerol-3-phosphate acyltransferase esterifies an acyl-group to the sn-1 position of sn-glycerol 3-phosphate to form 1-acyl-sn-glycerol 3-phosphate (lysophosphatidic acid or LPA). Third, the enzyme 1-acyl-sn-glycerol-3-phosphate acyltransferase converts LPA into phosphatidic acid (PA or 1,2-diacyl-sn-glycerol 3-phosphate) by esterifying an acyl-group to the sn-2 position of the glycerol backbone. PA is then transferred to the inner mitochondrial membrane to continue cardiolipin synthesis. Fourth, magnesium-dependent phosphatidate cytidylyltransferase catalyzes the conversion of PA into CDP-diacylglycerol. Fifth, CDP-diacylglycerol--glycerol-3-phosphate 3-phosphatidyltransferase synthesizes phosphatidylglycerophosphate (PGP). Sixth, phosphatidylglycerophosphatase and protein-tyrosine phosphatase dephosphorylates PGP to form phosphatidylglycerol (PG). Last, cardiolipin synthase catalyzes the synthesis of cardiolipin by transferring a phosphatidyl group from a second CDP-diacylglycerol to PG. It requires a divalent metal cation cofactor.

References:
PMID 16678169, PMID 21173190, PMID 22409430, PMID 16460752, PMID 24549054, PMID 7772607, PMID 14702039, PMID 17974005